Path2Models BMID000000141205: Various types of N-glycan biosynthesis
Organism: Sulfolobus islandicus (strain L.S.2.15 / Lassen #1)
1 reaction and 1 gene.
The model assigns no subsystems; reactions are grouped by the KEGG pathway of their KEGG reaction, so a group may be only a fragment of its pathway. Arrows are two-way because the pipeline did not curate directions.

reaction | equation | compartment | EC | gene rule | PMID
MNXR36248_i: R05976_c | Dolichyl diphosphate + MNXM9288 <=> Protein asparagine + MNXM9308 | intracellular | 2.4.99.18 | LS215_RS06220 | -